Path2Models BMID000000141661: Dioxin degradation
Organism: Yersinia pseudotuberculosis serotype I (strain IP32953)
6 reactions and 3 genes.
The model assigns no subsystems; reactions are grouped by the KEGG pathway of their KEGG reaction, so a group may be only a fragment of its pathway. Arrows are two-way because the pipeline did not curate directions.

1. acetaldehyde:NAD+ oxidoreductase (CoA-acetylating), EC 1.2.1.10
   H(+) + NADH(2-) + acetyl-CoA(4-) <-> CoA + acetaldehyde + NAD(+)  (intracellular)
   Genes: YPTB2103
   KEGG R00228

2. biphenyl,NADH2:oxygen oxidoreductase (2,3-hydroxylating), EC 1.14.12.18
   H(+) + NADH(2-) + biphenyl + dioxygen <-> (1S,2R)-3-phenylcyclohexa-3,5-diene-1,2-diol + NAD(+)  (intracellular)
   Genes: YPTB3200
   KEGG R05263

3. biphenyl,NADH:oxygen oxidoreductase (2,3-hydroxylating), EC 1.14.12.18
   H(+) + biphenyl + dioxygen + NADPH <-> (1S,2R)-3-phenylcyclohexa-3,5-diene-1,2-diol + NADP(+)  (intracellular)
   Genes: YPTB3200
   KEGG R05264

4. R05262, EC 1.14.12.18
   H(+) + dioxygen + NADPH + 4-chlorobiphenyl <-> NADP(+) + (1S,2R)-3-(4-chlorophenyl)cyclohexa-3,5-diene-1,2-diol  (intracellular)
   Genes: YPTB3200
   KEGG R05262

5. biphenyl,NADH:oxygen oxidoreductase (2,3-hydroxylating), EC 1.14.12.18
   H(+) + NADH(2-) + dioxygen + 4-chlorobiphenyl <-> (1S,2R)-3-(4-chlorophenyl)cyclohexa-3,5-diene-1,2-diol + NAD(+)  (intracellular)
   Genes: YPTB3200
   KEGG R05261

6. R03966, EC 5.3.2.-, 5.3.2.6
   (3E)-2-oxohex-3-enedioate <-> (3E)-2-oxohex-3-enedioate  (intracellular)
   Genes: YPTB3829
   KEGG R03966

Genes: YPTB3829, YPTB2103, YPTB3200